One subsystem of Lactobacillus parabuchneri strain FAM23166 (Tjmoutinho/Lactobacillus), a genome-scale metabolic model of Lentilactobacillus parabuchneri: 19 reactions and 5 genes.
The model file names no subsystems; reactions are grouped by the subsystem or pathway that their identifiers have in BiGG, VMH, KEGG or MetaCyc, so a group may be only a fragment of its pathway.

reaction | equation | compartment | EC | gene rule | PMID
precorrin-8X methylmutase | 2 H+ + Cobalt-precorrin 8 <=> Cobyrinate | cytosol | 5.4.1.2, 5.4.99.60 | 152331_._23_._peg_._1261 | -
cobyrinate:L-glutamine amido-ligase (ADP-forming) | 2 H2O + 2 ATP + 2 L-Glutamine + Cobyrinate <=> 2 ADP + 2 Phosphate + 2 L-Glutamate + 2 H+ + Cob(II)yrinate diamide | cytosol | 6.3.5.11 | 152331_._23_._peg_._2192 | -
L-Glutamate:tRNA(Glu) ligase (AMP-forming) | ATP + L-Glutamate + tRNA-Glu => PPi + AMP + H+ + L-Glutamyl-tRNA-Glu | cytosol | 6.1.1.17, 6.1.1.24 | 152331_._23_._peg_._1867 | -
Precorrin 8X 11,12-methylmutase | 3 H+ + Precorrin 8 <=> Hydrogenobyrinate | cytosol | 5.4.1.2, 5.4.99.61 | 152331_._23_._peg_._1261 | -
Fe(II):oxygen oxidoreductase | 2 H2O + 4 fe3 => O2 + 4 H+ + 4 Fe2+ | cytosol | 1.16.3.1 | - | -
protoheme ferro-lyase (protoporphyrin-forming) | Protoporphyrin + Fe2+ <=> Heme + 2 H+ | cytosol | 4.99.1.1 | 152331_._23_._peg_._767 | -
S-Adenosyl-L-methionine:uroporphyrin-III C-methyltransferase | Sirohydrochlorin + Fe2+ => 2 H+ + Siroheme | cytosol | 4.99.1.4 | - | -
Protoporphyrinogen-IX:oxygen oxidoreductase | 6 H2O + 2 Protoporphyrin => 3 O2 + 2 ProtoporphyrinogenIX | cytosol | 1.3.3.4 | - | -
Coproporphyrinogen:oxygen oxidoreductase(decarboxylating) | 2 H2O + 2 CO2 + ProtoporphyrinogenIX => O2 + 2 H+ + CoproporphyrinogenIII | cytosol | 1.3.3.3 | - | -
Uroporphyrinogen-III carboxy-lyase | 4 CO2 + CoproporphyrinogenIII => 4 H+ + UroporphyrinogenIII | cytosol | 4.1.1.37 | - | -
S-Adenosyl-L-methionine:uroporphyrin-III C-methyltransferase | 2 S-Adenosyl-L-methionine + UroporphyrinogenIII => 2 S-Adenosyl-homocysteine + H+ + Precorrin 2 | cytosol | 2.1.1.107 | - | -
S-Adenosyl-L-methionine:uroporphyrin-III C-methyltransferase | NAD + Precorrin 2 => NADH + 2 H+ + Sirohydrochlorin | cytosol | 1.3.1.76 | - | -
Nicotinate-nucleotide:dimethylbenzimidazole phospho-D-ribosyltransferase | Nicotinate ribonucleotide + Dimethylbenzimidazole => H+ + Niacin + alpha-Ribazole 5'-phosphate | cytosol | 2.4.2.21 | - | -
alpha-ribazole 5-phosphate phosphatase | H2O + alpha-Ribazole 5'-phosphate => Phosphate + alpha-Ribazole | cytosol | 3.1.3.73 | - | -
Adenosylcobalamin 5'-phosphate synthase | alpha-Ribazole + Adenosylcobinamide-GDP => H+ + GMP + Calomide | cytosol | 2.7.8.26 | - | -
ATP:cobinamide Cobeta-adenosyltransferase | ATP + H+ + Cobinamide => Triphosphate + Adenosyl cobinamide | cytosol | 2.5.1.17 | - | -
Adenosyl cobinamide kinase | ATP + Adenosyl cobinamide <=> ADP + H+ + Adenosyl cobinamide phosphate | cytosol | 2.7.1.156 | 152331_._23_._peg_._457 | -
rxn04413 | GTP + Adenosyl cobinamide <=> GDP + H+ + Adenosyl cobinamide phosphate | cytosol | 2.7.1.156 | 152331_._23_._peg_._457 | -
Adenosyl cobinamide phosphate guanyltransferase | GTP + Adenosyl cobinamide phosphate => PPi + H+ + Adenosylcobinamide-GDP | cytosol | 2.7.7.62 | - | -

Subsystem: Porphyrin and chlorophyll metabolism